1254.353 (emmamglass/ProbioticsAndWomensHealth): Reactions with no subsystem
Organism: Pediococcus acidilactici
101 reactions and 107 genes.
The model names genes by KEGG entries, such as agv:OJF2_64560. These are probably homologs, not this organism's own genes.

1. UDP-glucose:ditrans,octacis-undecaprenyl-phosphate glucose phosphotransferase (rxn16485_c), EC 2.7.8.31
   (2Z,6Z,10Z,14Z,18Z,22Z,26Z,30Z,34E,38E)-3,7,11,15,19,23,27,31,35,39,43-undecamethyltetratetraconta-2,6,10,14,18,22,26,30,34,38,42-undecaen-1-yl phosphate + UDP-glucose ⇌ alpha-D-Glucopyranosyl-diphospho-ditrans,octacis-undecaprenol + UMP  (cytosol)
   Genes: agv:OJF2_64560

2. Monocarboxylic acid amide amidohydrolase (rxn06522_c), EC 3.5.1.4
   Monocarboxylic acid amide + H2O ⇌ Carboxylic acid + NH3  (cytosol)
   Genes: lagg:B0E33_10030 or paci:A4V11_10085 or vei:Veis_0353

3. CTP:tRNA cytidylyltransferase (rxn16221_c), EC 2.7.7.72
   CTP + tRNA with a 3' cytidine ⇌ tRNA with a 3' CC + PPi + H+  (cytosol)
   Genes: paci:A4V11_02185 or dba:Dbac_1458

4. ATP:tRNA adenylyltransferase (rxn16223_c), EC 2.7.7.72
   tRNA with a 3' CC + ATP ⇌ PPi + tRNA with a 3' CCA end + H+  (cytosol)
   Genes: paci:A4V11_02185 or dba:Dbac_1458

5. 1.3.1.10-RXN (rxn37889_c), EC 1.3.1.104, 1.3.1.39
   Acyl-[acyl-carrier protein] + NADP ⇌ trans-2,3-Dehydroacyl-[acyl-carrier protein] + NADPH + H+  (cytosol)
   Genes: paci:A4V11_01265

6. Udp Glucose Nad 6 Oxidoreductase (rxn31394_c)
   H2O + NAD + UDP-glucose → UDPglucuronate + NADH + 4 H+  (cytosol)
   Genes: cls:CXIVA_25190

7. ATP:adenylylsulfate 3'-phosphotransferase (rxn03372_c), EC 2.7.1.25
   Adenylylselenate + ATP ⇌ 3'-Phosphoadenylylselenate + ADP + H+  (cytosol)
   Genes: tmo:TMO_0687 or nde:NIDE0411 or rpe:RPE_1761 or ksc:CD178_02331 or aar:Acear_2132 or rhz:RHPLAN_51790

8. Pled (rxn26310_c), EC 2.7.7.65
   2 GTP ⇌ cdiGMP + 2 PPi + 2 H+  (cytosol)
   Genes: cbol:CGC65_22630 or gba:J421_2715 or fsi:Flexsi_2016 or eaa:I862_02625 or ppd:Ppro_3362 or mhor:MSHOH_2111

9. Phosphodiesterase (Misleading) (rxn26073_c), EC 3.1.4.52
   H2O + cdiGMP ⇌ 5'-Phosphoguanylyl(3'->5')guanosine + H+  (cytosol)
   Genes: gxl:H845_206 or alr:DS731_17165

10. 6-Phospho-Beta-D-Glucosyl-(1->4)-D-Glucose 6-Phosphoglucohydrolase (rxn15078_c), EC 3.2.1.86
   cellobiose 6-phoshate + H2O ⇌ beta-D-Glucose + beta-D-Glucose 6-phosphate  (cytosol)
   Genes: paci:A4V11_02110 or efc:EFAU004_00371 or paci:A4V11_00085 or sof:NCTC11214_02786 or paci:A4V11_06390 or paci:A4V11_07985 or lfm:LF20184_12060 or paci:A4V11_07310 or erm:EYR00_11175

11. R08125 (rxn15724_c), EC 3.5.-.-
   Fructoselysine 6-phosphate + H2O ⇌ D-Lysine + beta-D-Glucose 6-phosphate  (cytosol)
   Genes: lzh:D1B17_11000 or meku:HUW50_21695 or bacq:DOE78_04960

12. [enzyme]-S-sulfanylcysteine:tRNA-uridine sulfurtransferase(ATP-hydrolysing) (rxn14132_c), EC 2.8.1.4
   tRNA uridine + C15812 + ATP ⇌ tRNA containing s2U + C15811 + PPi + AMP  (cytosol)
   Genes: paci:A4V11_02795

13. GDP-mannose:D-Glc-beta-(1->4)-Glc-alpha-1-diphospho-ditrans,octacis-undecaprenol 3-alpha-mannosyltransferase (rxn16581_c), EC 2.4.1.252
   D-Glc-beta-(1->4)-Glc-alpha-1-diphospho-ditrans,octacis-undecaprenol + GDP-mannose ⇌ D-Man-alpha-(1->3)-D-Glc-beta-(1->4)-D-Glc-alpha-1-diphospho-ditrans,octacis-undecaprenol + GDP  (cytosol)
   Genes: fes:HER31_17020

14. (S)-2-Acetolactate pyruvate-lyase (carboxylating) (rxn34626_c), EC 2.2.1.6
   2-Hydroxyethyl-ThPP + Pyruvate ⇌ (2S)-2-hydroxy-2-methyl-3-oxobutanoate + TPP  (cytosol)
   Genes: paci:A4V11_08800

15. (S)-2-Aceto-2-hydroxybutanoate pyruvate-lyase (carboxylating) (rxn31792_c), EC 2.2.1.6
   2-Oxobutyrate + 2-Hydroxyethyl-ThPP ⇌ 2-Aceto-2-hydroxybutanoate + TPP  (cytosol)
   Genes: paci:A4V11_08800

16. 2-Acetolactate pyruvate-lyase (carboxylating) (rxn33391_c), EC 2.2.1.6
   Pyruvate + 2-Hydroxyethyl-ThPP ⇌ TPP + ALCTT  (cytosol)
   Genes: paci:A4V11_08800

17. Lumped Isoleucine Synthesis (rxn33937_c), EC 1.1.1.86, 4.2.1.9
   NADPH + H+ + 2-Aceto-2-hydroxybutanoate ⇌ H2O + NADP + 3MOP  (cytosol)

18. glutathione-disulfide reductase (rxn34789_c), EC 1.8.1.7
   NADH + H+ + Oxidized glutathione ⇌ NAD + 2 GSH  (cytosol)
   Genes: lcy:LC20004_13240 or paci:A4V11_07850

19. tRNA-guanine:queuine tRNA-ribosyltransferase (rxn06485_c), EC 2.4.2.29
   Base Q + tRNA guanine ⇌ tRNA queuine + Guanine  (cytosol)
   Genes: paci:A4V11_03280 or psf:PSE_3210

20. rxn03282 (rxn03282_c), EC 1.1.1.1
   5beta-Cholestane-3alpha,7alpha,26-triol + NAD ⇌ 3alpha,7alpha-Dihydroxy-5beta-cholestan-26-al + NADH + H+  (cytosol)
   Genes: efl:EF62_0496 or efa:EF0111 or wko:WKK_04440 or reh:H16_B1699

21. 4-(phosphonooxy)threonine:NAD oxidoreductase (rxn11663_c), EC 1.1.1.262
   NAD + 4-(Phosphonooxy)-threonine → NADH + CO2 + 3-Amino-2-oxopropyl phosphate  (cytosol)
   Genes: rhj:HZY79_12550

22. 2-dehydro-L-idonate:NADP+ 5-oxidoreductase (rxn15833_c), EC 1.1.1.274
   2-Dehydro-D-galactonate + NADP ⇌ 2,5-diketo-D-gluconate + NADPH + H+  (cytosol)
   Genes: amyc:CU254_05605 or paci:A4V11_07270 or amyc:CU254_13315 or rfs:C1I64_12030 or cwo:Cwoe_0084 or paci:A4V11_07265 or sro:Sros_7952

23. Purine-Nucleoside:Phosphate Ribosyltransferase (rxn01684_c), EC 2.4.2.1
   Purine + Ribose 1-phosphate → Nebularine + Phosphate  (cytosol)
   Genes: paci:A4V11_07640

24. Atp:L-Selenomethione S-Adenosyltransferase (rxn03264_c), EC 2.5.1.6
   Selenomethionine + H2O + ATP ⇌ Se-Adenosylselenomethionine + Phosphate + PPi + H+  (cytosol)
   Genes: paci:A4V11_10030

25. Reduced-Riboflavin:Nad+ Oxidoreductase (rxn08521_c), EC 1.5.1.30, 1.5.1.41
   NADH + 2 H+ + Riboflavin ⇌ Reduced riboflavin + NAD  (cytosol)
   Genes: lje:BUE77_07795 or lde:LDBND_1905

26. Fadh2:Nad+ Oxidoreductase (rxn08458_c), EC 1.5.1.37
   NADH + FAD + H+ ⇌ FADH2 + NAD  (cytosol)
   Genes: lje:BUE77_07795 or lde:LDBND_1905

27. ATP:N-acetyl-D-glucosamine 1-phosphotransferase (rxn15882_c), EC 2.7.1.162
   ATP + N-Acetyl-beta-D-glucosamine ⇌ 2-acetamido-2-deoxy-1-O-phosphonato-alpha-D-glucopyranose + ADP + H+  (cytosol)
   Genes: mro:MROS_1678

28. O-Succinylhomoserine (Thiol)-Lyase (rxn32907_c), EC 2.5.1.48
   L-Cysteine + O-Succinyl-L-homoserine → Cystathionine + Succinate + H+  (cytosol)
   Genes: pbj:VN24_07060

29. protoporphyrinogen oxidase (anaerobic) (rxn09180_c), EC 1.3.3.4
   3 Fumarate + ProtoporphyrinogenIX ⇌ 3 Succinate + Protoporphyrin  (cytosol)

30. protoporphyrinogen oxidase anaerobic (rxn13893_c)
   ProtoporphyrinogenIX ⇌ Protoporphyrin + 6 H+  (cytosol)

31. Protoporphyrinogen oxidase (rxn28460_c), EC 1.3.3.4
   3 O2 + 6 H+ + ProtoporphyrinogenIX ⇌ 6 H2O + Protoporphyrin  (cytosol)

32. N-Acetylmuramoyl-Ala amidohydrolase (rxn02875_c), EC 3.5.1.28
   N-Acetylmuramoyl-Ala + H2O ⇌ N-Acetyl-D-muramoate + L-Alanine  (cytosol)
   Genes: roc:HF520_02550 or stn:STND_1949 or dpm:FNV33_04275 or ppen:T256_02375 or paci:A4V11_02405 or fpla:A4U99_03990 or sang:SAIN_1206 or ssah:HSISS4_00855

33. Protein biosynthesis (protein_rxn)
   0.05 L-Histidine + 0.5 L-Isoleucine + 0.5 L-Alanine + 0.25 L-Arginine + 0.5 L-Asparagine + 0.5 L-Aspartate + 0.05 L-Cysteine + 0.25 L-Glutamine + 0.5 L-Glutamate + 0.5 Glycine + 0.5 L-Leucine + 0.5 L-Lysine + 0.25 L-Methionine + 0.5 L-Phenylalanine + 0.25 L-Proline + 0.5 L-Serine + 0.5 L-Threonine + 0.05 L-Tryptophan + 0.25 L-Tyrosine + 0.5 L-Valine + H2O + 20 ATP → Protein biosynthesis + 20 ADP + 20 Phosphate  (cytosol)

34. Biomass Reaction (biomass_GmPos)
   0.4 Protein biosynthesis + 0.15 RNA transcription + 0.05 DNA replication + 0.05 Lipid + 0.2 Cell Wall polymer + 0.2 Cofactor Pool + 20 H2O + 20 ATP → Biomass + 20 ADP + 20 Phosphate  (cytosol)

35. precorrin-6Y C5,15-methyltransferase (decarboxylating) (rxn04051_c), EC 2.1.1.132
   Cobalt-precorrin 6B + 2 S-Adenosyl-L-methionine ⇌ Cobalt-precorrin 8 + CO2 + 2 S-Adenosyl-homocysteine + H+  (cytosol)
   Genes: mif:Metin_0155

36. NADH:(quinone-acceptor) oxidoreductase (rxn06429_c), EC 1.6.5.2
   Vitamin K + NADH + H+ ⇌ Reduced Vitamin K + NAD  (cytosol)
   Genes: paci:A4V11_01725 or paci:A4V11_00585 or cvi:CV_0290 or lgl:AO203_08005 or paci:A4V11_07790 or paci:A4V11_05965

37. 3'(2'),5'-BISPHOSPHATE-NUCLEOTIDASE-RXN (rxn32810_c), EC 3.1.3.7
   Adenosine 3-5-bisphosphate + H2O → Phosphate + AMP  (cytosol)
   Genes: paci:A4V11_03260 or dal:Dalk_2742 or chm:B842_08015

38. Dihydrolipoamide Dehydrogenase (rxn38078_c), EC 1.8.1.4
   NAD + Dihydrolipoamide ⇌ NADH + H+ + Lipoamide  (cytosol)
   Genes: paci:A4V11_06360

39. 3-Methyl-2-Oxobutanoate:Lipoamide Oxidoreductase(Decarboxylating And Acceptor-2-Methylpropanoylating) (rxn30541_c), EC 1.2.4.4
   3-Methyl-2-oxobutanoate + Lipoamide + H+ → S-(2-Methylpropionyl)-dihydrolipoamide + CO2  (cytosol)
   Genes: stq:Spith_2022 or vbs:EGM51_15505

40. 2-oxoisovalerate dehydrogenase, putative / 3-methyl-2-oxobutanoate dehydrogenase, putative / branched-chain alpha-keto acid dehydrogenase E1 alpha subunit, putative (rxn31250_c), EC 1.2.4.4
   2-Oxo-3-methylvalerate + H+ + Lipoamide ⇌ S-(2-Methylbutanoyl)-dihydrolipoamide + CO2  (cytosol)
   Genes: stq:Spith_2022 or vbs:EGM51_15505

41. PYRUVATEDECARB-RXN (rxn38276_c), EC 1.2.4.1
   Pyruvate + H+ + Lipoamide → S-Acetyldihydrolipoamide + CO2  (cytosol)
   Genes: paci:A4V11_06375 or paci:A4V11_06370

42. Fructokinase (rxn33497_c), EC 2.7.1.1, 2.7.1.4
   ATP + D-Fructose ⇌ ADP + H+ + D-fructose-6-phosphate  (cytosol)
   Genes: paci:A4V11_08560

43. dTDPglucose 4-epimerase (rxn32605_c), EC 5.1.3.2
   dTDPglucose ⇌ dTDP-galactose  (cytosol)
   Genes: paci:A4V11_04780 or paci:A4V11_00555 or bgd:bgla_2g26160

44. Glucose 6-Phosphate Dehydrogenase (G6P-A) (rxn35355_c), EC 1.1.1.49
   NADP + 6-O-phosphonato-alpha-D-glucopyranose ⇌ NADPH + H+ + 6-phospho-D-glucono-1-5-lactone  (cytosol)
   Genes: paci:A4V11_03270

45. Methanol Hydrogen Peroxide Oxidoreductase (rxn31397_c), EC 1.11.1.21, 1.11.1.6, 1.11.1.7
   Methanol + H2O2 → Formaldehyde + 2 H2O  (cytosol)
   Genes: paci:A4V11_02560

46. Udp-Glucose:1,2-Diacyl-3-O-(Alpha-D-Glucopyranosyl)-Sn-Glycerol (1->2) Glucosyltransferase (rxn06869_c), EC 2.4.1.208
   1,2-Diacyl-3-O-(alpha-D-glucopyranosyl)-sn-glycerol + UDP-glucose ⇌ Glcalpha1->2Glcalpha1->3acyl2Gro + UDP  (cytosol)
   Genes: mla:Mlab_0967

47. Cyanoglycoside glucohydrolase (rxn32425_c), EC 3.2.1.21
   Cyanoglycoside + H2O ⇌ Cyanohydrin + D-Glucose  (cytosol)
   Genes: paci:A4V11_00070 or now:GBF35_11770

48. B-Galactosidase (rxn29965_c), EC 3.2.1.108, 3.2.1.23
   D-Glucose + Galactose → LACT + H2O  (cytosol)
   Genes: psty:BFS30_26945 or grc:GI584_08315 or paci:A4V11_01505 or paci:A4V11_00545 or lrs:PX52LOC_03356 or paci:A4V11_00540

49. Glycodeoxycholate amidohydrolase (rxn03094_c), EC 3.5.1.24
   Glycodeoxycholate + H2O ⇌ Deoxycholate + Glycine  (cytosol)
   Genes: och:CES85_1617

50. Taurodeoxycholate amidohydrolase (rxn03095_c), EC 3.5.1.24
   Taurodeoxycholate + H2O ⇌ Taurine + Deoxycholate  (cytosol)
   Genes: och:CES85_1617

51. Acylphosphatase (rxn34191_c), EC 3.6.1.7
   H2O + 1,3-Bisphospho-D-glycerate → Phosphate + H+ + 3-Phosphoglycerate  (cytosol)
   Genes: paci:A4V11_00840

52. Os03g0599800 protein (rxn21936_c), EC 5.4.99.30
   UDP-L-arabinofuranose ⇌ UDP-L-arabinose  (cytosol)
   Genes: paci:A4V11_09705

53. Methenyltetrahydrofolate cyclohydrolase (rxn34053_c), EC 3.5.4.9
   H2O + 5-Methyltetrahydrofolate → 4 H+ + 10-Formyltetrahydrofolate  (cytosol)

54. Sodium Pump (rxn18910_c), EC 3.6.3.9, 7.2.2.l
   2 K+ [extracellular] + H2O [extracellular] + ATP [cytosol] + 3 Na+ [extracellular] ⇌ 2 K+ [cytosol] + 3 Na+ [cytosol] + ADP [cytosol] + Phosphate [cytosol] + H+ [cytosol]

55. Amp,Sulfite:Thioredoxin-Disulfide Oxidoreductase(Adenosine-5'-Phosphosulfate-Forming) (rxn05256_c), EC 1.8.4.10
   APS + trdrd ⇌ AMP + H+ + Sulfite + trdox  (cytosol)

56. Hydrogen Sulfide Nadp Oxidoreductase (rxn31408_c)
   3 H2O + NADP + H2S ⇌ NADPH + 5 H+ + Sulfite  (cytosol)
   Genes: srt:Srot_2009

57. CDP-Diacylglycerol pyrophostatase (n-C16:0) (rxn08202_c), EC 3.6.1.26
   CDP-1,2-dihexadecanoylglycerol + H2O ⇌ CMP + H+ + 1,2-dihexadecanoyl-sn-glycerol 3-phosphate  (cytosol)

58. Phospholipase A1 (phosphatidate, n-C16:0) (periplasm) (rxn09126_c), EC 3.1.1.32
   1,2-dihexadecanoyl-sn-glycerol 3-phosphate + H2O ⇌ 2-hexadecanoyl-sn-glycerol 3-phosphate + H+ + Palmitate  (cytosol)

59. Lysophospholipase L2 (2-acylglycerophosphotidate, n-C16:0) (rxn08820_c), EC 3.1.1.5
   H2O + 2-hexadecanoyl-sn-glycerol 3-phosphate ⇌ 2 H+ + Glycerol-3-phosphate + Palmitate  (cytosol)

60. Phosphatidylglycerol synthase (n-C14:0) (rxn09109_c), EC 2.7.8.5
   Glycerol-3-phosphate + CDP-1,2-ditetradecanoylglycerol ⇌ Phosphatidylglycerophosphate ditetradecanoyl + CMP  (cytosol)

61. Lipid composition (lipid_rxn)
   0.005 Phosphatidylglycerophosphate dihexadecanoyl + 0.005 Phosphatidylglycerophosphate ditetradecanoyl + 0.005 Phosphatidylglycerol dioctadecanoyl + 0.005 Diglucosyl-1,2 dipalmitoylglycerol + 0.005 Diglucosyl-1,2 dimyristoylglycerol + 0.005 Monoglucosyl-1,2 dipalmitoylglycerol + 0.005 Monoglucosyl-1,2 dimyristoylglycerol → Lipid  (cytosol)

62. Lysophospholipase L1 (2-acylglycerophosphotidate, n-C18:0) (periplasm) (rxn08801_c), EC 3.1.1.5
   1-octadecanoyl-sn-glycerol 3-phosphate + H2O ⇌ ocdca + H+ + Glycerol-3-phosphate  (cytosol)

63. Lysophospholipase L2 (2-acylglycerophosphotidate, n-C14:0) (rxn08818_c), EC 3.1.1.5
   H2O + 2-tetradecanoyl-sn-glycerol 3-phosphate ⇌ 2 H+ + Glycerol-3-phosphate + Myristic acid  (cytosol)

64. Phosphatidylglycerol synthase (n-C16:0) (rxn09111_c), EC 2.7.8.5
   Glycerol-3-phosphate + CDP-1,2-dihexadecanoylglycerol ⇌ CMP + Phosphatidylglycerophosphate dihexadecanoyl  (cytosol)

65. Phospholipase A1 (phosphatidate, n-C14:0) (periplasm) (rxn09124_c), EC 3.1.1.32
   H2O + 1,2-ditetradecanoyl-sn-glycerol 3-phosphate ⇌ Myristic acid + 2-tetradecanoyl-sn-glycerol 3-phosphate + H+  (cytosol)

66. Phospholipase A2 (phosphatidate, n-C18:0) (periplasm) (rxn09149_c), EC 3.1.1.4
   H2O + 1,2-dioctadecanoyl-sn-glycerol 3-phosphate ⇌ 2 H+ + ocdca + 1-octadecanoyl-sn-glycerol 3-phosphate  (cytosol)

67. diacylglycerol kinase (n-C16:0) (rxn34879_c), EC 2.7.1.107
   1,2-Diacyl-sn-glycerol dihexadecanoyl + ATP ⇌ ADP + 1,2-dihexadecanoyl-sn-glycerol 3-phosphate  (cytosol)

68. mevalonate kinase (utp) (rxn09614_c)
   UTP + Mevalonic acid ⇌ UDP + H+ + 5-phosphomevalonate  (cytosol)

69. nitrite oxidase (rxn14184_c)
   O2 + 2 Nitrite → 2 H+ + 2 Nitrate  (cytosol)

70. L-homocysteine hydrogen-sulfide-lyase (rxn14246_c), EC 4.4.1.2
   Homocysteine ⇌ 2-Aminobut-2-enoate + H+ + H2S  (cytosol)

71. methanethiol:[Co(I) corrinoid protein] Co-methyltransferase (rxn39963_c)
   Corrinoid + MTTL ⇌ Methylcorrinoid + H2S  (cytosol)

72. rxn39948_c
   CoA + CO2 + H+ + Reducedferredoxin + Methylcorrinoid ⇌ H2O + Acetyl-CoA + Oxidizedferredoxin + Corrinoid  (cytosol)

73. Acetyl-Coa Carboxylase (Biotin-Dependent) (rxn34705_c), EC 6.4.1.2
   Carboxybiotin-carboxyl-carrier protein + Acetyl-CoA ⇌ Holo-[carboxylase] + Malonyl-CoA  (cytosol)
   Genes: paci:A4V11_01260 or paci:A4V11_01255 or paci:A4V11_04950 or paci:A4V11_04955

74. B-Ketoacyl Synthetase (Palmitate, N-C16:0) (rxn05291_c)
   14 NADPH + Acetyl-CoA + 20 H+ + 7 Malonyl-CoA → 6 H2O + 14 NADP + 8 CoA + 7 CO2 + Palmitate  (cytosol)

75. biotin carboxylase (rxn34708_c), EC 6.3.4.14
   ATP + H2CO3 + Holo-[carboxylase] ⇌ ADP + Phosphate + H+ + Carboxybiotin-carboxyl-carrier protein  (cytosol)
   Genes: paci:A4V11_01250 or paci:A4V11_04960

76. Fatty acid oxidation (octadecanoate) (rxn10106_c)
   8 NADH + PPi + AMP + 9 Acetyl-CoA + 9 H+ + 8 FADH2 → 8 H2O + ATP + 8 NAD + 9 CoA + 8 FAD + ocdca  (cytosol)

77. Cofactor Pool (cofactor_rxn)
   0.005 BIOT + 0.005 PAN + 0.005 Pyridoxol + 0.005 Folate + 0.005 Nicotinamide + 0.005 ABEE + 0.005 Riboflavin + 0.005 Thiamin + 0.005 Co2+ + 0.005 Mn2+ + 0.005 Mg + 0.005 Na+ + 0.005 Ca2+ + 0.005 Fe2+ + 0.005 K+ + 0.005 Cl- + 0.005 Acetyl-CoA + 0.0005 CoA + 0.0005 FAD + 0.005 NAD + 0.005 NADH + 0.005 NADP + 0.005 NADPH + 0.005 ATP + 0.005 ADP + 0.5 Phosphate + 0.005 PPi + 0.005 GTP + 0.005 GDP → Cofactor Pool  (cytosol)

78. Fatty acid oxidation (tetradecanoate) (rxn10105_c)
   6 NADH + PPi + AMP + 7 Acetyl-CoA + 7 H+ + 6 FADH2 → 6 H2O + ATP + 6 NAD + 7 CoA + 6 FAD + Myristic acid  (cytosol)

79. 1,2-Dihydroxy-1,2-dihydrophenylacetyl-CoA Hydratase/Isomerase/Ketothiolase complex (rxn12772_c)
   1,2-Dihydroxy-1,2-dihydrophenylacetyl-CoA + 2 H2O + CoA ⇌ Acetyl-CoA + H+ + (3S)-3-Hydroxyadipyl-CoA + H2  (cytosol)

80. Phenylacetyl-CoA oxygenase/reductase (rxn12776_c)
   H2 + O2 + Phenylacetyl-CoA ⇌ 1,2-Dihydroxy-1,2-dihydrophenylacetyl-CoA  (cytosol)

81. rxn41598_c, EC 1.18.6.2
   N2 + 40 H2O + 40 ATP + 12 Reduced-ferredoxins ⇌ 40 ADP + 40 Phosphate + 2 NH3 + 26 H+ + 3 H2 + 12 Oxidized-ferredoxins  (cytosol)

82. rxn41785_c, EC 1.17.1.11
   2 Oxidized-ferredoxins + NAD + 2 Formate ⇌ 2 Reduced-ferredoxins + NADH + 2 CO2 + H+  (cytosol)

83. L Glutamate Ferredoxin Oxidoreductase Transaminating (rxn31383_c)
   10 2-Oxoglutarate + 10 L-Glutamine + 20 H+ + 7 Reducedferredoxin ⇌ 20 L-Glutamate + 7 Oxidizedferredoxin  (cytosol)

84. Peptidoglycan synthesis (peptidoglycan_rxn)
   Undecaprenyl-diphospho-N-acetylmuramoyl-(N-acetylglucosamine)-L-alanyl-gamma-D-glutamyl-L-lysyl-D-alanyl-D-alanine + Undecaprenyl-diphospho-N-acetylmuramoyl--N-acetylglucosamine-L-ala-D-glu-meso-2-6-diaminopimeloyl-D-ala-D-ala + 4 ATP + H2O → generic peptidoglycan (mass) + Bactoprenyl diphosphate + 0.5 D-Alanine + 4 ADP + 4 Phosphate  (cytosol)

85. Gram positive cell wall biosynthesis (GmPos_cellwall)
   0.05 Teichoic acid + 1.5 generic peptidoglycan (mass) → Cell Wall polymer  (cytosol)

86. RNA transcription (rna_rxn)
   0.5 CTP + 0.5 UTP + 2 ATP + 0.5 GTP + H2O → RNA transcription + 2 ADP + 2 Phosphate + PPi  (cytosol)

87. UTP:Sedoheptulose 7-phosphate 1-phosphotransferase (rxn01347_c), EC 2.7.1.11
   UTP + Sedoheptulose7-phosphate ⇌ UDP + H+ + Sedoheptulose 1,7-bisphosphate  (cytosol)

88. diacylglycerol kinase (n-C14:0) (rxn08295_c), EC 2.7.1.107
   1,2-Diacyl-sn-glycerol ditetradecanoyl + ATP ⇌ ADP + 1,2-ditetradecanoyl-sn-glycerol 3-phosphate  (cytosol)

89. CDP-diacylglycerol synthetase (n-C14:0) (rxn08307_c), EC 2.7.7.41
   1,2-ditetradecanoyl-sn-glycerol 3-phosphate + CTP ⇌ CDP-1,2-ditetradecanoylglycerol + PPi + H+  (cytosol)

90. DNA replication (dna_rxn)
   dATP + 0.5 dCTP + TTP + 0.5 dGTP + 4 ATP + H2O → DNA replication + 4 ADP + 4 Phosphate + PPi  (cytosol)

91. palmitoyl-UDP-glucosyltransferase (monoglucosyl) (rxn10280_c)
   UDP-glucose + 1,2-Diacyl-sn-glycerol dihexadecanoyl ⇌ UDP + Monoglucosyl-1,2 dipalmitoylglycerol  (cytosol)

92. palmitoyl-UDP-glucosyltransferase (diglucosyl) (rxn10271_c)
   Monoglucosyl-1,2 dipalmitoylglycerol + UDP-glucose ⇌ Diglucosyl-1,2 dipalmitoylglycerol + UDP  (cytosol)

93. myristoyl-UDP-glucosyltransferase (monoglucosyl) (rxn10281_c)
   UDP-glucose + 1,2-Diacyl-sn-glycerol ditetradecanoyl ⇌ UDP + Monoglucosyl-1,2 dimyristoylglycerol  (cytosol)

94. myristoyl-UDP-glucosyltransferase (diglucosyl) (rxn10272_c)
   Monoglucosyl-1,2 dimyristoylglycerol + UDP-glucose ⇌ Diglucosyl-1,2 dimyristoylglycerol + UDP  (cytosol)

95. Teichoic acid biosynthesis (teichoicacid_rxn)
   N-Acetyl-beta-D-mannosaminyl-1,4-N-acetyl-D- glucosaminyldiphosphoundecaprenol + CDPglycerol → CMP + Teichoic acid  (cytosol)

96. 2-Deoxyuridine,2-Oxoglutarate:Oxygen Oxidoreductase (2'-Hydroxylating) (rxn01369_c), EC 1.14.11.3
   Deoxyuridine + O2 + 2-Oxoglutarate → CO2 + Succinate + Uridine  (cytosol)

97. rxn40643_c, EC 1.14.14.47
   3 Reduced-flavodoxins + 4 O2 + 2 L-Arginine + 4 H+ ⇌ 2 NO + 3 Oxidized-flavodoxins + 4 H2O + 2 Citrulline  (cytosol)

98. cardiolipin synthase (periplasmic, n-C18:0) (rxn08231_c)
   2 Phosphatidylglycerol dioctadecanoyl ⇌ cardiolipin tetraoctadecanoyl + Glycerol  (cytosol)

99. cardiolipin hydrolase (periplasm, n-C18:0) (rxn08224_c)
   cardiolipin tetraoctadecanoyl + H2O ⇌ 1,2-dioctadecanoyl-sn-glycerol 3-phosphate + Phosphatidylglycerol dioctadecanoyl  (cytosol)

100. 4-Aminobenzoate Hydroxylase (rxn18920_c), EC 1.14.13.27
   O2 + 2 H+ + ABEE + NADH-P-OR-NOP ⇌ H2O + CO2 + p-Aminophenol + NAD(P)+  (cytosol)

101. Dihydrodipicolinate Reductase (rxn19543_c), EC 1.3.1.26
   tetrahydrodipicolinate + NAD(P)+ ⇌ H+ + Dihydrodipicolinate + NADH-P-OR-NOP  (cytosol)